Arginine Biosynthesis in Leptospira interrogans serovar Copenhageni
Subsystem of Leptospira_interrogans_serovar_Copenhageni_str._Fiocruz_L1-130_SEED_model (yw595/SEED), a genome-scale metabolic model of Leptospira interrogans serovar Copenhageni. It holds 7 reactions and 6 genes.

- ATP + L-Aspartate + Citrulline ⇌ PPi + AMP + L-Argininosuccinate in the cytosol. L-Citrulline:L-aspartate ligase (AMP-forming) (EC 6.3.4.5), encoded by peg.3229.
- L-Argininosuccinate ⇌ L-Arginine + Fumarate in the cytosol. N-(L-Argininosuccinate) arginie-lyase (EC 4.3.2.1), encoded by peg.1789.
- 2-Oxoglutarate + N-Acetylornithine ⇌ L-Glutamate + 2-Acetamido-5-oxopentanoate in the cytosol. N2-Acetyl-L-ornithine:2-oxoglutarate aminotransferase (EC 2.6.1.11), encoded by peg.1719.
- L-Glutamate + N-Acetylornithine ⇌ Ornithine + N-Acetyl-L-glutamate in the cytosol. N2-Acetyl-L-ornithine:L-glutamate N-acetyltransferase (EC 2.3.1.35), encoded by peg.3178.
- ATP + H+ + N-Acetyl-L-glutamate ⇌ ADP + n-acetylglutamyl-phosphate in the cytosol. ATP:N-acetyl-L-glutamate 5-phosphotransferase (EC 2.7.2.8), encoded by peg.3482.
- NADPH + n-acetylglutamyl-phosphate → NADP + Phosphate + 2-Acetamido-5-oxopentanoate in the cytosol. N-Acetyl-L-glutamate-5-semialdehyde:NADP+ 5-oxidoreductase (EC 1.2.1.38), encoded by peg.1698.
- Acetyl-CoA + L-Glutamate → CoA + H+ + N-Acetyl-L-glutamate in the cytosol. Acetyl-CoA:L-glutamate N-acetyltransferase (EC 2.3.1.1), encoded by peg.3178.

Genes: peg.1789, peg.3229, peg.1719, peg.3178, peg.3482, peg.1698